A KEGG organism pathway
Organism: Wolbachia endosymbiont of Carposina sasakii (Prokaryotes > Bacteria > Alphaproteobacteria > Wolbachia)
The steps and any description are KEGG's general ones. This genome's genes are matched to them by orthology.

Reaction sequence 1:
Step 1: L-Proline => (S)-1-Pyrroline-5-carboxylate. L-Proline + Quinone <=> (S)-1-Pyrroline-5-carboxylate + Hydroquinone (R01253, EC 1.5.5.2). Catalysed by RHH-type transcriptional regulator, proline utilization regulon repressor / proline dehydrogenase / delta 1-pyrroline-5-carboxylate dehydrogenase: putA (wCauA_02570).
Step 2: (S)-1-Pyrroline-5-carboxylate <=> L-Glutamate 5-semialdehyde. L-Glutamate 5-semialdehyde <=> (S)-1-Pyrroline-5-carboxylate + H2O (R03314). Non-enzymatic.
Step 3: L-Glutamate 5-semialdehyde => L-Glutamate. L-Glutamate 5-semialdehyde + NADP+ + H2O <=> L-Glutamate + NADPH + H+ (R13148, EC 1.2.1.88). Catalysed by RHH-type transcriptional regulator, proline utilization regulon repressor / proline dehydrogenase / delta 1-pyrroline-5-carboxylate dehydrogenase: putA.

Further reactions:
* L-Glutamate 5-semialdehyde => L-Glutamate. L-Glutamate 5-semialdehyde + NAD+ + H2O <=> L-Glutamate + NADH + H+ (R00245, EC 1.2.1.88). Catalysed by RHH-type transcriptional regulator, proline utilization regulon repressor / proline dehydrogenase / delta 1-pyrroline-5-carboxylate dehydrogenase: putA.
* (S)-1-Pyrroline-5-carboxylate => L-Glutamate. (S)-1-Pyrroline-5-carboxylate + NAD+ + 2 H2O <=> L-Glutamate + NADH + H+ (R00707, EC 1.2.1.88). Catalysed by RHH-type transcriptional regulator, proline utilization regulon repressor / proline dehydrogenase / delta 1-pyrroline-5-carboxylate dehydrogenase: putA.
* L-4-Hydroxyglutamate semialdehyde => L-erythro-4-Hydroxyglutamate. L-erythro-4-Hydroxyglutamate + NADH + H+ <=> L-4-Hydroxyglutamate semialdehyde + NAD+ + H2O (R05051, EC 1.2.1.88). Catalysed by RHH-type transcriptional regulator, proline utilization regulon repressor / proline dehydrogenase / delta 1-pyrroline-5-carboxylate dehydrogenase: putA.
* L-erythro-4-Hydroxyglutamate => (4R)-4-Hydroxy-2-oxoglutarate. L-erythro-4-Hydroxyglutamate + 2-Oxoglutarate <=> (4R)-4-Hydroxy-2-oxoglutarate + L-Glutamate (R05052, EC 2.6.1.1). Catalysed by aspartate aminotransferase: wCauA_07170.
* L-1-Pyrroline-3-hydroxy-5-carboxylate => L-erythro-4-Hydroxyglutamate. L-1-Pyrroline-3-hydroxy-5-carboxylate + NAD+ + 2 H2O <=> L-erythro-4-Hydroxyglutamate + NADH + H+ (R04444, EC 1.2.1.88). Catalysed by RHH-type transcriptional regulator, proline utilization regulon repressor / proline dehydrogenase / delta 1-pyrroline-5-carboxylate dehydrogenase: putA.
* L-1-Pyrroline-3-hydroxy-5-carboxylate => L-erythro-4-Hydroxyglutamate. L-1-Pyrroline-3-hydroxy-5-carboxylate + NADP+ + 2 H2O <=> L-erythro-4-Hydroxyglutamate + NADPH + H+ (R04445, EC 1.2.1.88). Catalysed by RHH-type transcriptional regulator, proline utilization regulon repressor / proline dehydrogenase / delta 1-pyrroline-5-carboxylate dehydrogenase: putA.

The pathway described above: Arginine and proline metabolism - Wolbachia endosymbiont of Carposina sasakii
KEGG pathway wec00330
Class: Metabolism > Amino acid metabolism

Modules complete in this genome:
* Proline degradation, proline => glutamate (M00970)
